Geraniol degradation in Lactobacillus taiwanensis
Subsystem of Lactobacillus taiwanensis strain 111o (Tjmoutinho/Lactobacillus), a genome-scale metabolic model of Lactobacillus taiwanensis. It holds 3 reactions and 1 gene.
The model file names no subsystems; reactions are grouped by the subsystem or pathway that their identifiers have in BiGG, VMH, KEGG or MetaCyc, so a group may be only a fragment of its pathway.

- H2O + NAD + Geranial <-> NADH + 2 H+ + Geranic acid in the cytosol. rxn07875 (EC 1.2.1.-, 1.2.1.86), encoded by 508451_._17_._peg_._1269.
- H2O + NAD + (R)-(+)-Citronellal <-> NADH + 2 H+ + Citronellate in the cytosol. rxn07876 (EC 1.2.1.-), encoded by 508451_._17_._peg_._1269.
- H2O + NAD + (S)-(-)-Citronellal <-> NADH + 2 H+ + Citronellate in the cytosol. rxn07885 (EC 1.2.1.-), encoded by 508451_._17_._peg_._1269.